Reactions with no subsystem in Helicobacter pylori HP260AFii
Subsystem of AGORA2 Helicobacter pylori HP260AFii, a genome-scale metabolic model of Helicobacter pylori HP260AFii, version 2.01. It holds 1 reaction.

reaction | equation | compartment | EC | gene rule | PMID
bio1 | 0.0030965 10-Formyltetrahydrofolate + 0.0030965 2-Demethylmenaquinone 8 + 0.0030965 5-Methyltetrahydrofolate + 0.0030965 acyl carrier protein + 0.025011 Peptidoglycan polymer (n subunits) + 0.0030965 Adenosylcobalamin + 0.42793 L-alanine + 0.0030965 S-Adenosyl-L-methionine + 0.2467 L-arginine + 0.20083 L-asparagine + 0.20083 L-aspartate + 40.1102 ATP + 0.0030965 calcium(2+) + 0.0030965 Chloride + 0.010648 cardiolipin (tetraoctadecanoyl, n-C18:0) + 0.010648 cardiolipin (14-methyl-hexadecanoyl, anteiso-C17) + 0.010648 cardiolipin (15-methyl-hexadecanoyl, iso-C17) + 0.0030965 CoA + 0.0030965 Co2+ + 0.025011 core oligosaccharide lipid A + 0.084104 CTP + 0.0030965 Cu2+ + 0.076147 L-cysteine + 0.019451 dATP + 0.012594 dCTP + 0.012594 dGTP + DNA replication + 0.02504 dTDP-L-rhamnose + 0.019451 dTTP + 0.0030965 FAD + 0.0030965 Fe2+ + 0.0030965 Fe3+ + 0.21909 L-glutamine + 0.21909 L-glutamate + 0.50987 Glycine + 0.0030965 Reduced glutathione + 0.13541 GTP + 35.5403 H2O + 0.079264 L-histidine + 0.2418 L-isoleucine + 0.0030965 potassium + 0.02504 KDO(2)-lipid IV(A) with laurate + 0.37539 L-leucine + 0.28544 L-lysine + 0.1278 L-methionine + 0.0030965 magnesium + 0.0030965 Mn2+ + 0.0030965 Menaquinone 8 + 0.0030965 NAD+ + 0.0030965 NADP+ + 0.010648 phosphatidylethanolamine (dioctadecanoyl, n-C18:0) + 0.010648 Phosphatidylethanolamine (14-methyl-hexadecanoyl, anteiso-C17) + 0.010648 Phosphatidylethanolamine (15-methyl-hexadecanoyl, iso-C17) + 0.010648 Phosphatidylglycerol (dioctadecanoyl, n-C18:0) + 0.010648 Phosphatidylglycerol (14-methyl-hexadecanoyl, anteiso-C17) + 0.010648 Phosphatidylglycerol (15-methyl-hexadecanoyl, iso-C17) + 0.15452 L-phenylalanine + 0.0030965 Protoheme + 0.18435 L-proline + Protein biosynthesis + 0.0030965 Putrescine + 0.0030965 Pyridoxal 5-phosphate + 0.0030965 Ubiquinone-8 + 0.0030965 Riboflavin + RNA transcription + 0.17946 L-serine + 0.0030965 Siroheme + 0.0030965 sulfate + 0.0030965 Spermidine + 0.0030965 5,6,7,8-Tetrahydrofolate + 0.0030965 Thiamine diphosphate + 0.21107 L-threonine + 0.047202 L-tryptophan + 0.12068 L-tyrosine + 0.025011 Undecaprenyl diphosphate + 0.090832 UTP + 0.35223 L-valine + 0.0030965 Zinc => 0.025011 Peptidoglycan polymer (n-1 subunits) + 40 ADP + 0.0030965 apoprotein + Produced biomass + 0.0030965 Cobinamide + 0.0030965 5,6-Dimethylbenzimidazole + 40 H+ + 39.9969 phosphate + 0.48461 Diphosphate | cytoplasm | - | - | -